Glycolysis / Gluconeogenesis in Saccharomyces cerevisiae
Subsystem of Lahtvee2016 - Automatically generated model for S. cerevisiae - osmo200_3 (BioModels MODEL1511100011), a genome-scale metabolic model of Saccharomyces cerevisiae. It holds 16 reactions.

1. Glucokinase GLK1, EC 2.7.1.2
   ATP + alpha-D-glucose -> ADP + alpha-D-glucose 6-phosphate  (cytosol)

2. Glucose-6-phosphate isomerase, EC 5.3.1.9
   alpha-D-glucose 6-phosphate <-> beta-D-fructofuranose 6-phosphate  (cytosol)

3. Phosphofructokinase 1, EC 2.7.1.11
   ATP + beta-D-fructofuranose 6-phosphate -> ADP + beta-D-fructofuranose 1,6-bisphosphate  (cytosol)

4. Fructose-bisphosphate aldolase, EC 4.1.2.13
   beta-D-fructofuranose 1,6-bisphosphate <-> D-glyceraldehyde 3-phosphate + glycerone phosphate  (cytosol)

5. Glyceraldehyde-3-phosphate dehydrogenase 1, EC 1.2.1.12
   NAD(+) + D-glyceraldehyde 3-phosphate + phosphate <-> NADH + 3-phospho-D-glyceroyl phosphate  (cytosol)

6. Phosphoglycerate kinase, EC 2.7.2.3
   ADP + 3-phospho-D-glyceroyl phosphate <-> ATP + 3-phospho-D-glycerate  (cytosol)

7. Phosphoglycerate mutase 1, EC 5.4.2.1
   3-phospho-D-glycerate <-> 2-phospho-D-glycerate  (cytosol)

8. Enolase 1, EC 4.2.1.11
   2-phospho-D-glycerate <-> phosphoenolpyruvate + H2O  (cytosol)

9. Pyruvate kinase 1, EC 2.7.1.40
   ADP + phosphoenolpyruvate <-> ATP + pyruvate  (cytosol)

10. Triosephosphate isomerase, EC 5.3.1.1
   glycerone phosphate <-> D-glyceraldehyde 3-phosphate  (cytosol)

11. Glucose-6-phosphate isomerase, EC 5.3.1.9
   beta-D-glucose 6-phosphate <-> beta-D-fructofuranose 6-phosphate  (cytosol)

12. Glucose-6-phosphate isomerase, EC 5.3.1.9
   alpha-D-glucose 6-phosphate <-> beta-D-glucose 6-phosphate  (cytosol)

13. Glucokinase GLK1, EC 2.7.1.2
   ATP + alpha-D-mannose -> ADP + D-mannose 6-phosphate  (cytosol)

14. Hexokinase-1, EC 2.7.1.1
   ATP + D-fructose -> ADP + beta-D-fructofuranose 6-phosphate  (cytosol)

15. Pyruvate dehydrogenase E1 component subunit alpha, mitochondrial, EC 1.2.4.1
   pyruvate + lipoamide -> S-acetyldihydrolipoamide + CO2  (mitochondria)

16. Dihydrolipoyllysine-residue acetyltransferase component of pyruvate dehydrogenase complex, mitochondrial, EC 2.3.1.12
   S-acetyldihydrolipoamide + CoA -> acetyl-CoA + dihydrolipoamide  (mitochondria)